One subsystem of blankName (kaist-sbml/BtaSBML2964), a genome-scale metabolic model of Homo sapiens: 131 reactions and 7 genes.

reaction | equation | compartment | EC | gene rule | PMID
Acetyl-CoA:carnitine O-acetyltransferase | CoA + O-acetylcarnitine <=> acetyl-CoA + L-carnitine | endoplasmic reticulum | 2.3.1.7 | CRAT | 14598172, 2351134, 6361812, 8132483
MAR02778 | L-carnitine [cytosol] + O-acetylcarnitine [endoplasmic reticulum] <=> L-carnitine [endoplasmic reticulum] + O-acetylcarnitine [cytosol] | several | - | SLC22A5 | 14598172, 18406340, 6361812, 8132483, 1735445, 1988962, 2351134, 2355017, 7892212
MAR02783 | L-carnitine [cytosol] + malonyl-carnitin [endoplasmic reticulum] <=> L-carnitine [endoplasmic reticulum] + malonyl-carnitin [cytosol] | several | - | SLC25A20 or SLC25A29 | 14598172, 18406340, 6361812, 8132483, 1735445, 1988962, 2351134, 2355017, 7892212
palmitoyl-CoA:L-carnitine O-palmitoyltransferase | CoA + malonyl-carnitin <=> L-carnitine + malonyl-CoA | endoplasmic reticulum | 2.3.1.7 | CRAT | 1735445, 1988962, 2355017, 6361812, 7892212
MAR02787 | dodecanoylcarnitine [endoplasmic reticulum] + L-carnitine [cytosol] <=> dodecanoylcarnitine [cytosol] + L-carnitine [endoplasmic reticulum] | several | - | SLC22A5 | -
MAR02788 | CoA + dodecanoylcarnitine <=> lauroyl-CoA + L-carnitine | endoplasmic reticulum | 2.3.1.7 | CRAT | -
MAR02789 | L-carnitine [cytosol] + tridecanoylcarnitine [endoplasmic reticulum] <=> L-carnitine [endoplasmic reticulum] + tridecanoylcarnitine [cytosol] | several | - | SLC22A5 | -
MAR02790 | CoA + tridecanoylcarnitine <=> L-carnitine + tridecanoyl-CoA | endoplasmic reticulum | 2.3.1.7 | CRAT | -
MAR02791 | L-carnitine [cytosol] + tetradecanoylcarnitine [endoplasmic reticulum] <=> L-carnitine [endoplasmic reticulum] + tetradecanoylcarnitine [cytosol] | several | - | SLC22A5 | -
MAR02792 | CoA + tetradecanoylcarnitine <=> L-carnitine + myristoyl-CoA | endoplasmic reticulum | 2.3.1.7 | CRAT | -
MAR02793 | L-carnitine [cytosol] + tetradecenoylcarnitine(5) [endoplasmic reticulum] <=> L-carnitine [endoplasmic reticulum] + tetradecenoylcarnitine(5) [cytosol] | several | - | SLC22A5 | -
MAR02794 | (9E)-tetradecenoyl-CoA + L-carnitine <=> CoA + tetradecenoylcarnitine(5) | endoplasmic reticulum | 2.3.1.7 | CRAT | -
MAR02795 | L-carnitine [cytosol] + tetradecenoylcarnitine(7) [endoplasmic reticulum] <=> L-carnitine [endoplasmic reticulum] + tetradecenoylcarnitine(7) [cytosol] | several | - | SLC22A5 | -
MAR02796 | (7Z)-tetradecenoyl-CoA + L-carnitine <=> CoA + tetradecenoylcarnitine(7) | endoplasmic reticulum | 2.3.1.7 | CRAT | -
MAR02797 | L-carnitine [cytosol] + tetradecenoylcarnitine(9) [endoplasmic reticulum] <=> L-carnitine [endoplasmic reticulum] + tetradecenoylcarnitine(9) [cytosol] | several | - | SLC22A5 | -
MAR02798 | 5-tetradecenoyl-CoA + L-carnitine <=> CoA + tetradecenoylcarnitine(9) | endoplasmic reticulum | 2.3.1.7 | CRAT | -
MAR02799 | L-carnitine [cytosol] + pentadecanoylcarnitine [endoplasmic reticulum] <=> L-carnitine [endoplasmic reticulum] + pentadecanoylcarnitine [cytosol] | several | - | SLC22A5 | -
MAR02800 | CoA + pentadecanoylcarnitine <=> L-carnitine + pentadecanoyl-CoA | endoplasmic reticulum | 2.3.1.7 | CRAT | -
MAR02801 | L-carnitine [cytosol] + L-palmitoylcarnitine [endoplasmic reticulum] <=> L-carnitine [endoplasmic reticulum] + L-palmitoylcarnitine [cytosol] | several | - | SLC22A5 | 14598172, 18406340, 6361812, 8132483, 1735445, 1988962, 2351134, 2355017, 7892212, 9399886
palmitoyl-CoA:L-carnitine O-palmitoyltransferase | CoA + L-palmitoylcarnitine <=> L-carnitine + palmitoyl-CoA | endoplasmic reticulum | 2.3.1.7 | CRAT | 1735445, 1988962, 2355017, 6361812, 7892212, 7711730
MAR02805 | hexadecenoylcarnitine(9) [endoplasmic reticulum] + L-carnitine [cytosol] <=> hexadecenoylcarnitine(9) [cytosol] + L-carnitine [endoplasmic reticulum] | several | - | SLC22A5 | -
MAR02806 | 7-hexadecenoyl-CoA + L-carnitine <=> CoA + hexadecenoylcarnitine(9) | endoplasmic reticulum | 2.3.1.7 | CRAT | -
MAR02807 | L-carnitine [cytosol] + palmitoleoyl-carnitine [endoplasmic reticulum] <=> L-carnitine [endoplasmic reticulum] + palmitoleoyl-carnitine [cytosol] | several | - | SLC22A5 | 14598172, 18406340, 6361812, 8132483, 1735445, 1988962, 2351134, 2355017, 7892212
palmitoyl-CoA:L-carnitine O-palmitoyltransferase | CoA + palmitoleoyl-carnitine <=> L-carnitine + palmitoleoyl-CoA | endoplasmic reticulum | 2.3.1.7 | CRAT | 1735445, 1988962, 2355017, 6361812, 7892212
MAR02811 | heptadecanoylcarnitine [endoplasmic reticulum] + L-carnitine [cytosol] <=> heptadecanoylcarnitine [cytosol] + L-carnitine [endoplasmic reticulum] | several | - | SLC22A5 | -
MAR02812 | CoA + heptadecanoylcarnitine <=> heptadecanoyl-CoA + L-carnitine | endoplasmic reticulum | 2.3.1.7 | CRAT | -
MAR02813 | heptadecenoylcarnitine(7) [endoplasmic reticulum] + L-carnitine [cytosol] <=> heptadecenoylcarnitine(7) [cytosol] + L-carnitine [endoplasmic reticulum] | several | - | SLC22A5 | -
MAR02814 | (10Z)-heptadecenoyl-CoA + L-carnitine <=> CoA + heptadecenoylcarnitine(7) | endoplasmic reticulum | 2.3.1.7 | CRAT | -
MAR02815 | heptadecenoylcarnitine(8) [endoplasmic reticulum] + L-carnitine [cytosol] <=> heptadecenoylcarnitine(8) [cytosol] + L-carnitine [endoplasmic reticulum] | several | - | SLC22A5 | -
MAR02816 | 9-heptadecenoyl-CoA + L-carnitine <=> CoA + heptadecenoylcarnitine(8) | endoplasmic reticulum | 2.3.1.7 | CRAT | -
MAR02817 | L-carnitine [cytosol] + stearoylcarnitine [endoplasmic reticulum] <=> L-carnitine [endoplasmic reticulum] + stearoylcarnitine [cytosol] | several | - | SLC22A5 | -
MAR02819 | CoA + stearoylcarnitine <=> L-carnitine + stearoyl-CoA | endoplasmic reticulum | 2.3.1.7 | CRAT | -
MAR02821 | L-carnitine [cytosol] + octadecenoylcarnitine(5) [endoplasmic reticulum] <=> L-carnitine [endoplasmic reticulum] + octadecenoylcarnitine(5) [cytosol] | several | - | SLC22A5 | -
MAR02822 | (13Z)-octadecenoyl-CoA + L-carnitine <=> CoA + octadecenoylcarnitine(5) | endoplasmic reticulum | 2.3.1.7 | CRAT | -
MAR02823 | L-carnitine [cytosol] + octadecenoylcarnitine(7) [endoplasmic reticulum] <=> L-carnitine [endoplasmic reticulum] + octadecenoylcarnitine(7) [cytosol] | several | - | SLC22A5 | -
MAR02824 | CoA + octadecenoylcarnitine(7) <=> cis-vaccenoyl-CoA + L-carnitine | endoplasmic reticulum | 2.3.1.7 | CRAT | -
MAR02825 | L-carnitine [endoplasmic reticulum] + L-oleoylcarnitine [cytosol] => L-carnitine [cytosol] + L-oleoylcarnitine [endoplasmic reticulum] | several | - | SLC22A5 | 14598172, 18406340, 6361812, 8132483, 1735445, 1988962, 2351134, 2355017, 7892212
MAR02831 | L-carnitine [cytosol] + octadecenoylcarnitine(11) [endoplasmic reticulum] <=> L-carnitine [endoplasmic reticulum] + octadecenoylcarnitine(11) [cytosol] | several | - | SLC22A5 | -
MAR02827 | CoA + L-oleoylcarnitine <=> L-carnitine + oleoyl-CoA | endoplasmic reticulum | 2.3.1.7 | CRAT | 1735445, 1988962, 2355017, 6361812, 7892212
MAR02829 | (9E)-octadecenoylcarnitine [cytosol] + L-carnitine [endoplasmic reticulum] => (9E)-octadecenoylcarnitine [endoplasmic reticulum] + L-carnitine [cytosol] | several | - | SLC22A5 | -
MAR02830 | (9E)-octadecenoylcarnitine + CoA => (9E)-octadecenoyl-CoA + L-carnitine | endoplasmic reticulum | 2.3.1.7 | CRAT | -
MAR02832 | (7Z)-octadecenoyl-CoA + L-carnitine <=> CoA + octadecenoylcarnitine(11) | endoplasmic reticulum | 2.3.1.7 | CRAT | -
MAR02833 | (6Z,9Z)-octadecadienoylcarnitine [cytosol] + L-carnitine [endoplasmic reticulum] => (6Z,9Z)-octadecadienoylcarnitine [endoplasmic reticulum] + L-carnitine [cytosol] | several | - | SLC22A5 | -
MAR02834 | (6Z,9Z)-octadecadienoylcarnitine + CoA => (6Z,9Z)-octadecadienoyl-CoA + L-carnitine | endoplasmic reticulum | 2.3.1.7 | CRAT | -
MAR02835 | L-carnitine [cytosol] + nonadecanoylcarnitine [endoplasmic reticulum] <=> L-carnitine [endoplasmic reticulum] + nonadecanoylcarnitine [cytosol] | several | - | SLC22A5 | -
MAR02836 | CoA + nonadecanoylcarnitine <=> L-carnitine + nonadecanoyl-CoA | endoplasmic reticulum | 2.3.1.7 | CRAT | -
MAR02837 | eicosanoylcarnitine [endoplasmic reticulum] + L-carnitine [cytosol] <=> eicosanoylcarnitine [cytosol] + L-carnitine [endoplasmic reticulum] | several | - | SLC22A5 | -
MAR02838 | CoA + eicosanoylcarnitine <=> eicosanoyl-CoA + L-carnitine | endoplasmic reticulum | 2.3.1.7 | CRAT | -
MAR02839 | eicosenoylcarnitine(9) [endoplasmic reticulum] + L-carnitine [cytosol] <=> eicosenoylcarnitine(9) [cytosol] + L-carnitine [endoplasmic reticulum] | several | - | SLC22A5 | -
MAR02840 | (11Z)-eicosenoyl-CoA + L-carnitine <=> CoA + eicosenoylcarnitine(9) | endoplasmic reticulum | 2.3.1.7 | CRAT | -
MAR02841 | eicosenoylcarnitine(11) [endoplasmic reticulum] + L-carnitine [cytosol] <=> eicosenoylcarnitine(11) [cytosol] + L-carnitine [endoplasmic reticulum] | several | - | SLC22A5 | -
MAR02842 | 9-eicosenoyl-CoA + L-carnitine <=> CoA + eicosenoylcarnitine(11) | endoplasmic reticulum | 2.3.1.7 | CRAT | -
MAR02843 | eicosenoylcarnitine(7) [endoplasmic reticulum] + L-carnitine [cytosol] <=> eicosenoylcarnitine(7) [cytosol] + L-carnitine [endoplasmic reticulum] | several | - | SLC22A5 | -
MAR02844 | (13Z)-eicosenoyl-CoA + L-carnitine <=> CoA + eicosenoylcarnitine(7) | endoplasmic reticulum | 2.3.1.7 | CRAT | -
MAR02845 | (8Z,11Z)-eicosadienoylcarnitine [cytosol] + L-carnitine [endoplasmic reticulum] <=> (8Z,11Z)-eicosadienoylcarnitine [endoplasmic reticulum] + L-carnitine [cytosol] | several | - | SLC22A5 | -
MAR02846 | (8Z,11Z)-eicosadienoyl-CoA + L-carnitine <=> (8Z,11Z)-eicosadienoylcarnitine + CoA | endoplasmic reticulum | 2.3.1.7 | CRAT | -
MAR02847 | (5Z,8Z,11Z)-eicosatrienoylcarnitine [cytosol] + L-carnitine [endoplasmic reticulum] <=> (5Z,8Z,11Z)-eicosatrienoylcarnitine [endoplasmic reticulum] + L-carnitine [cytosol] | several | - | SLC22A5 | -
MAR02848 | (5Z,8Z,11Z)-eicosatrienoyl-CoA + L-carnitine <=> (5Z,8Z,11Z)-eicosatrienoylcarnitine + CoA | endoplasmic reticulum | 2.3.1.7 | CRAT | -
MAR02849 | heneicosanoylcarnitine [endoplasmic reticulum] + L-carnitine [cytosol] <=> heneicosanoylcarnitine [cytosol] + L-carnitine [endoplasmic reticulum] | several | - | SLC22A5 | -
MAR02850 | CoA + heneicosanoylcarnitine <=> heneicosanoyl-CoA + L-carnitine | endoplasmic reticulum | 2.3.1.7 | CRAT | -
MAR02851 | docosanoylcarnitine [endoplasmic reticulum] + L-carnitine [cytosol] <=> docosanoylcarnitine [cytosol] + L-carnitine [endoplasmic reticulum] | several | - | SLC22A5 | -
MAR02852 | CoA + docosanoylcarnitine <=> docosanoyl-CoA + L-carnitine | endoplasmic reticulum | 2.3.1.7 | CRAT | -
MAR02853 | docosenoylcarnitine [endoplasmic reticulum] + L-carnitine [cytosol] <=> docosenoylcarnitine [cytosol] + L-carnitine [endoplasmic reticulum] | several | - | SLC22A5 | -
MAR02854 | (13Z)-docosenoyl-CoA + L-carnitine <=> CoA + docosenoylcarnitine | endoplasmic reticulum | 2.3.1.7 | CRAT | -
MAR02855 | docosenoylcarnitine(11) [endoplasmic reticulum] + L-carnitine [cytosol] <=> docosenoylcarnitine(11) [cytosol] + L-carnitine [endoplasmic reticulum] | several | - | SLC22A5 | -
MAR02856 | (11Z)-docosenoyl-CoA + L-carnitine <=> CoA + docosenoylcarnitine(11) | endoplasmic reticulum | 2.3.1.7 | CRAT | -
MAR02857 | L-carnitine [cytosol] + octadecatrienoylcarnitine [endoplasmic reticulum] <=> L-carnitine [endoplasmic reticulum] + octadecatrienoylcarnitine [cytosol] | several | - | SLC22A5 | -
MAR02859 | CoA + octadecatrienoylcarnitine <=> L-carnitine + linolenoyl-CoA | endoplasmic reticulum | 2.3.1.7 | CRAT | -
MAR02861 | (6Z,9Z,12Z,15Z)-octadecatetraenoylcarnitine [cytosol] + L-carnitine [endoplasmic reticulum] <=> (6Z,9Z,12Z,15Z)-octadecatetraenoylcarnitine [endoplasmic reticulum] + L-carnitine [cytosol] | several | - | SLC22A5 | -
MAR02862 | (6Z,9Z,12Z,15Z)-octadecatetraenoyl-CoA + L-carnitine <=> (6Z,9Z,12Z,15Z)-octadecatetraenoylcarnitine + CoA | endoplasmic reticulum | 2.3.1.7 | CRAT | -
MAR02863 | (8Z,11Z,14Z,17Z)-eicosatetraenoylcarnitine [cytosol] + L-carnitine [endoplasmic reticulum] <=> (8Z,11Z,14Z,17Z)-eicosatetraenoylcarnitine [endoplasmic reticulum] + L-carnitine [cytosol] | several | - | SLC22A5 | -
MAR02864 | (8Z,11Z,14Z,17Z)-eicosatetraenoyl-CoA + L-carnitine <=> (8Z,11Z,14Z,17Z)-eicosatetraenoylcarnitine + CoA | endoplasmic reticulum | 2.3.1.7 | CRAT | -
MAR02865 | (5Z,8Z,11Z,14Z,17Z)-eicosapentaenoylcarnitine [cytosol] + L-carnitine [endoplasmic reticulum] <=> (5Z,8Z,11Z,14Z,17Z)-eicosapentaenoylcarnitine [endoplasmic reticulum] + L-carnitine [cytosol] | several | - | SLC22A5 | -
MAR02866 | (5Z,8Z,11Z,14Z,17Z)-eicosapentaenoyl-CoA + L-carnitine <=> (5Z,8Z,11Z,14Z,17Z)-eicosapentaenoylcarnitine + CoA | endoplasmic reticulum | 2.3.1.7 | CRAT | -
MAR02867 | (7Z,10Z,13Z,16Z,19Z)-docosapentaenoylcarnitine [cytosol] + L-carnitine [endoplasmic reticulum] <=> (7Z,10Z,13Z,16Z,19Z)-docosapentaenoylcarnitine [endoplasmic reticulum] + L-carnitine [cytosol] | several | - | SLC22A5 | -
MAR02868 | (7Z,10Z,13Z,16Z,19Z)-docosapentaenoyl-CoA + L-carnitine <=> (7Z,10Z,13Z,16Z,19Z)-docosapentaenoylcarnitine + CoA | endoplasmic reticulum | 2.3.1.7 | CRAT | -
MAR02869 | docosahexaenoylcarnitine [endoplasmic reticulum] + L-carnitine [cytosol] <=> docosahexaenoylcarnitine [cytosol] + L-carnitine [endoplasmic reticulum] | several | - | SLC22A5 | -
MAR02870 | (4Z,7Z,10Z,13Z,16Z,19Z)-docosahexaenoyl-CoA + L-carnitine <=> CoA + docosahexaenoylcarnitine | endoplasmic reticulum | 2.3.1.7 | CRAT | -
MAR02871 | (11Z,14Z,17Z)-eicosatrienoylcarnitine [cytosol] + L-carnitine [endoplasmic reticulum] <=> (11Z,14Z,17Z)-eicosatrienoylcarnitine [endoplasmic reticulum] + L-carnitine [cytosol] | several | - | SLC22A5 | -
MAR02872 | (11Z,14Z,17Z)-eicosatrienoyl-CoA + L-carnitine <=> (11Z,14Z,17Z)-eicosatrienoylcarnitine + CoA | endoplasmic reticulum | 2.3.1.7 | CRAT | -
MAR02873 | 13,16,19-docosatrienoylcarnitine [cytosol] + L-carnitine [endoplasmic reticulum] <=> 13,16,19-docosatrienoylcarnitine [endoplasmic reticulum] + L-carnitine [cytosol] | several | - | SLC22A5 | -
MAR02874 | 13,16,19-docosatrienoyl-CoA + L-carnitine <=> 13,16,19-docosatrienoylcarnitine + CoA | endoplasmic reticulum | 2.3.1.7 | CRAT | -
MAR02875 | 10,13,16,19-docosatetraenoylcarnitine [cytosol] + L-carnitine [endoplasmic reticulum] <=> 10,13,16,19-docosatetraenoylcarnitine [endoplasmic reticulum] + L-carnitine [cytosol] | several | - | SLC22A5 | -
MAR02876 | 10,13,16,19-docosatetraenoyl-CoA + L-carnitine <=> 10,13,16,19-docosatetraenoylcarnitine + CoA | endoplasmic reticulum | 2.3.1.7 | CRAT | -
MAR02878 | 12,15,18,21-tetracosatetraenoylcarnitine [cytosol] + L-carnitine [endoplasmic reticulum] <=> 12,15,18,21-tetracosatetraenoylcarnitine [endoplasmic reticulum] + L-carnitine [cytosol] | several | - | SLC22A5 | -
MAR02879 | 12,15,18,21-tetracosatetraenoyl-CoA + L-carnitine <=> 12,15,18,21-tetracosatetraenoylcarnitine + CoA | endoplasmic reticulum | 2.3.1.7 | CRAT | -
MAR02880 | L-carnitine [cytosol] + linoleic-carnitine [endoplasmic reticulum] <=> L-carnitine [endoplasmic reticulum] + linoleic-carnitine [cytosol] | several | - | SLC22A5 | -
palmitoyl-CoA:L-carnitine O-palmitoyltransferase | CoA + linoleic-carnitine <=> L-carnitine + linoleoyl-CoA | endoplasmic reticulum | 2.3.1.7 | CRAT | -
MAR02884 | gamma-linolenoylcarnitine [endoplasmic reticulum] + L-carnitine [cytosol] <=> gamma-linolenoylcarnitine [cytosol] + L-carnitine [endoplasmic reticulum] | several | - | SLC22A5 | -
MAR02886 | CoA + gamma-linolenoylcarnitine <=> gamma-linolenoyl-CoA + L-carnitine | endoplasmic reticulum | 2.3.1.7 | CRAT | -
MAR02888 | eicosatrienoylcarnitine [endoplasmic reticulum] + L-carnitine [cytosol] <=> eicosatrienoylcarnitine [cytosol] + L-carnitine [endoplasmic reticulum] | several | - | SLC22A5 | -
MAR02890 | CoA + eicosatrienoylcarnitine <=> dihomo-gamma-linolenoyl-CoA + L-carnitine | endoplasmic reticulum | 2.3.1.7 | CRAT | -
MAR02892 | arachidonyl-carnitine [endoplasmic reticulum] + L-carnitine [cytosol] <=> arachidonyl-carnitine [cytosol] + L-carnitine [endoplasmic reticulum] | several | - | SLC22A5 | -
palmitoyl-CoA:L-carnitine O-palmitoyltransferase | arachidonyl-carnitine + CoA <=> arachidonyl-CoA + L-carnitine | endoplasmic reticulum | 2.3.1.7 | CRAT | -
MAR02896 | L-carnitine [cytosol] + ocosatetraenoylcarnitine [endoplasmic reticulum] <=> L-carnitine [endoplasmic reticulum] + ocosatetraenoylcarnitine [cytosol] | several | - | SLC22A5 | -
MAR02897 | (7Z,10Z,13Z,16Z)-docosatetraenoyl-CoA + L-carnitine <=> CoA + ocosatetraenoylcarnitine | endoplasmic reticulum | 2.3.1.7 | CRAT | -
MAR02898 | (4Z,7Z,10Z,13Z,16Z)-docosapentaenoylcarnitine [cytosol] + L-carnitine [endoplasmic reticulum] <=> (4Z,7Z,10Z,13Z,16Z)-docosapentaenoylcarnitine [endoplasmic reticulum] + L-carnitine [cytosol] | several | - | SLC22A5 | -
MAR02899 | (4Z,7Z,10Z,13Z,16Z)-docosapentaenoyl-CoA + L-carnitine <=> (4Z,7Z,10Z,13Z,16Z)-docosapentaenoylcarnitine + CoA | endoplasmic reticulum | 2.3.1.7 | CRAT | -
MAR02900 | eicosadienoylcarnitine [endoplasmic reticulum] + L-carnitine [cytosol] <=> eicosadienoylcarnitine [cytosol] + L-carnitine [endoplasmic reticulum] | several | - | SLC22A5 | -
MAR02901 | (11Z,14Z)-eicosadienoyl-CoA + L-carnitine <=> CoA + eicosadienoylcarnitine | endoplasmic reticulum | 2.3.1.7 | CRAT | -
MAR02902 | (13Z,16Z)-docosadienoylcarnitine [cytosol] + L-carnitine [endoplasmic reticulum] <=> (13Z,16Z)-docosadienoylcarnitine [endoplasmic reticulum] + L-carnitine [cytosol] | several | - | SLC22A5 | -
MAR02903 | (13Z,16Z)-docosadienoyl-CoA + L-carnitine <=> (13Z,16Z)-docosadienoylcarnitine + CoA + H+ | endoplasmic reticulum | 2.3.1.7 | CRAT | -
MAR02904 | 10,13,16-docosatrienoylcarnitine [cytosol] + L-carnitine [endoplasmic reticulum] <=> 10,13,16-docosatrienoylcarnitine [endoplasmic reticulum] + L-carnitine [cytosol] | several | - | SLC22A5 | -
MAR02905 | 10,13,16-docosatrienoyl-CoA + L-carnitine <=> 10,13,16-docosatrienoylcarnitine + CoA | endoplasmic reticulum | 2.3.1.7 | CRAT | -
MAR02906 | CoA + tricosanoylcarnitine <=> L-carnitine + tricosanoyl-CoA | cytosol | 2.3.1.21 | CPT1A or CPT1C or CPT1B | -
MAR02907 | L-carnitine [cytosol] + tricosanoylcarnitine [endoplasmic reticulum] <=> L-carnitine [endoplasmic reticulum] + tricosanoylcarnitine [cytosol] | several | - | SLC22A5 | -
MAR02908 | CoA + tricosanoylcarnitine <=> L-carnitine + tricosanoyl-CoA | endoplasmic reticulum | 2.3.1.7 | CRAT | -
MAR02910 | L-carnitine [cytosol] + tetracosanoylcarnitine [endoplasmic reticulum] <=> L-carnitine [endoplasmic reticulum] + tetracosanoylcarnitine [cytosol] | several | - | SLC22A5 | -
MAR02911 | CoA + tetracosanoylcarnitine <=> L-carnitine + tetracosanoyl-CoA | endoplasmic reticulum | 2.3.1.7 | CRAT | -
MAR02913 | (15Z)-tetracosenoylcarnitine [cytosol] + L-carnitine [endoplasmic reticulum] <=> (15Z)-tetracosenoylcarnitine [endoplasmic reticulum] + L-carnitine [cytosol] | several | - | SLC22A5 | -
MAR02914 | (15Z)-tetracosenoyl-CoA + L-carnitine <=> (15Z)-tetracosenoylcarnitine + CoA | endoplasmic reticulum | 2.3.1.7 | CRAT | -
MAR02909 | CoA + tetracosanoylcarnitine <=> L-carnitine + tetracosanoyl-CoA | cytosol | 2.3.1.21 | CPT1A or CPT1C or CPT1B | -
MAR02912 | (15Z)-tetracosenoyl-CoA + L-carnitine <=> (15Z)-tetracosenoylcarnitine + CoA | cytosol | 2.3.1.21 | CPT1A or CPT1C or CPT1B | -
MAR02915 | CoA + hexacosanoylcarnitine <=> hexacosanoyl-CoA + L-carnitine | cytosol | 2.3.1.21 | CPT1A or CPT1C or CPT1B | -
MAR02916 | hexacosanoylcarnitine [endoplasmic reticulum] + L-carnitine [cytosol] <=> hexacosanoylcarnitine [cytosol] + L-carnitine [endoplasmic reticulum] | several | - | SLC22A5 | -
MAR02917 | CoA + hexacosanoylcarnitine <=> hexacosanoyl-CoA + L-carnitine | endoplasmic reticulum | 2.3.1.7 | CRAT | -
MAR02919 | hexacosenoylcarnitine [endoplasmic reticulum] + L-carnitine [cytosol] <=> hexacosenoylcarnitine [cytosol] + L-carnitine [endoplasmic reticulum] | several | - | SLC22A5 | -
MAR02918 | CoA + hexacosenoylcarnitine <=> hexacosenoyl-CoA + L-carnitine | cytosol | 2.3.1.21 | CPT1A or CPT1C or CPT1B | -
MAR02921 | (9Z,12Z,15Z,18Z,21Z)-tetracosapentaenoyl-CoA + L-carnitine <=> (9Z,12Z,15Z,18Z,21Z)-tetracosapentaenoylcarnitine + CoA | cytosol | 2.3.1.21 | CPT1A or CPT1C or CPT1B | -
MAR02922 | (9Z,12Z,15Z,18Z,21Z)-tetracosapentaenoylcarnitine [cytosol] + L-carnitine [endoplasmic reticulum] <=> (9Z,12Z,15Z,18Z,21Z)-tetracosapentaenoylcarnitine [endoplasmic reticulum] + L-carnitine [cytosol] | several | - | SLC22A5 | -
MAR02923 | (9Z,12Z,15Z,18Z,21Z)-tetracosapentaenoyl-CoA + L-carnitine <=> (9Z,12Z,15Z,18Z,21Z)-tetracosapentaenoylcarnitine + CoA | endoplasmic reticulum | 2.3.1.7 | CRAT | -
MAR02924 | (9Z,12Z,15Z,18Z)-tetracosatetraenoyl-CoA + L-carnitine <=> (9Z,12Z,15Z,18Z)-tetracosatetraenoylcarnitine + CoA | cytosol | 2.3.1.21 | CPT1A or CPT1C or CPT1B | -
MAR02925 | (9Z,12Z,15Z,18Z)-tetracosatetraenoylcarnitine [cytosol] + L-carnitine [endoplasmic reticulum] <=> (9Z,12Z,15Z,18Z)-tetracosatetraenoylcarnitine [endoplasmic reticulum] + L-carnitine [cytosol] | several | - | SLC22A5 | -
MAR02926 | (9Z,12Z,15Z,18Z)-tetracosatetraenoyl-CoA + L-carnitine <=> (9Z,12Z,15Z,18Z)-tetracosatetraenoylcarnitine + CoA | endoplasmic reticulum | 2.3.1.7 | CRAT | -
MAR02927 | (6Z,9Z,12Z,15Z,18Z)-tetracosapentaenoyl-CoA + L-carnitine <=> (6Z,9Z,12Z,15Z,18Z)-tetracosapentaenoylcarnitine + CoA | cytosol | 2.3.1.21 | CPT1A or CPT1C or CPT1B | -
MAR02928 | (6Z,9Z,12Z,15Z,18Z)-tetracosapentaenoylcarnitine [cytosol] + L-carnitine [endoplasmic reticulum] <=> (6Z,9Z,12Z,15Z,18Z)-tetracosapentaenoylcarnitine [endoplasmic reticulum] + L-carnitine [cytosol] | several | - | SLC22A5 | -
MAR02929 | (6Z,9Z,12Z,15Z,18Z)-tetracosapentaenoyl-CoA + L-carnitine <=> (6Z,9Z,12Z,15Z,18Z)-tetracosapentaenoylcarnitine + CoA | endoplasmic reticulum | 2.3.1.7 | CRAT | -
MAR02930 | (6Z,9Z,12Z,15Z,18Z,21Z)-tetracosahexaenoyl-CoA + L-carnitine <=> (6Z,9Z,12Z,15Z,18Z,21Z)-tetracosahexaenoylcarnitine + CoA | cytosol | 2.3.1.21 | CPT1A or CPT1C or CPT1B | -
MAR02931 | (6Z,9Z,12Z,15Z,18Z,21Z)-tetracosahexaenoylcarnitine [cytosol] + L-carnitine [endoplasmic reticulum] <=> (6Z,9Z,12Z,15Z,18Z,21Z)-tetracosahexaenoylcarnitine [endoplasmic reticulum] + L-carnitine [cytosol] | several | - | SLC22A5 | -
MAR02932 | (6Z,9Z,12Z,15Z,18Z,21Z)-tetracosahexaenoyl-CoA + L-carnitine <=> (6Z,9Z,12Z,15Z,18Z,21Z)-tetracosahexaenoylcarnitine + CoA | endoplasmic reticulum | 2.3.1.7 | CRAT | -
MAR02920 | CoA + hexacosenoylcarnitine <=> hexacosenoyl-CoA + L-carnitine | endoplasmic reticulum | 2.3.1.7 | CRAT | -

Genes: SLC22A5, CRAT, SLC25A20, SLC25A29, CPT1A, CPT1C, CPT1B

Subsystem: Carnitine shuttle (endoplasmic reticular)